Nitrogen metabolism in Chromobacterium violaceum (strain ATCC 12472 / DSM 30191 / JCM 1249 / NBRC 12614 / NCIMB 9131 / NCTC 9757)
Subsystem of Path2Models BMID000000140220, a genome-scale metabolic model of Chromobacterium violaceum (strain ATCC 12472 / DSM 30191 / JCM 1249 / NBRC 12614 / NCIMB 9131 / NCTC 9757). It holds 23 reactions and 40 genes.
The model assigns no subsystems; reactions are grouped by the KEGG pathway of their KEGG reaction, so a group may be only a fragment of its pathway. Arrows are two-way because the pipeline did not curate directions.

reaction | equation | compartment | EC | gene rule | PMID
MNXR32767_i: L-Glutamate:ammonia ligase (ADP-forming) | H(+) + L-glutamine zwitterion + ADP + phosphate <=> NH4(+) + ATP + L-glutamate | intracellular | 6.3.1.2 | CV_RS07075 or CV_RS09880 or glnA or CV_RS21340 or CV_RS20595 or MetaCyc_GHUD_4419_MONOMER or MetaCyc_GHUD_1489_MONOMER or MetaCyc_GHUD_2079_MONOMER or MetaCyc_GHUD_3684_MONOMER | -
MNXR31609_i: L-Glutamate:NADP+ oxidoreductase (transaminating) | H(+) + 2-oxoglutarate + L-glutamine zwitterion + NADPH <=> NADP(+) + 2 L-glutamate | intracellular | 1.4.1.13 | CV_RS19955 or gltB or CV_RS15130 or asnB or asnB or asnB or MetaCyc_GHUD_4139_MONOMER or MetaCyc_GHUD_4140_MONOMER | -
MNXR31608_i: L-glutamate:NAD+ oxidoreductase (transaminating) | H(+) + NADH(2-) + 2-oxoglutarate + L-glutamine zwitterion <=> NAD(+) + 2 L-glutamate | intracellular | 1.4.1.14 | CV_RS19955 or gltB or CV_RS15130 or asnB or asnB or asnB | -
MNXR32818_i: L-glutamate:NAD+ oxidoreductase (deaminating) | H2O + NAD(+) + L-glutamate <=> H(+) + NADH(2-) + NH4(+) + 2-oxoglutarate | intracellular | 1.4.1.2, 1.4.1.3, 1.4.1.4 | CV_RS15130 or CV_RS19955 or gltB or MetaCyc_GHUD_3148_MONOMER | -
MNXR33333_i: L-Glutamate:NADP+ oxidoreductase (deaminating) | H2O + NADP(+) + L-glutamate <=> H(+) + NH4(+) + 2-oxoglutarate + NADPH | intracellular | 1.4.1.13, 1.4.1.2, 1.4.1.3, 1.4.1.4 | CV_RS15130 or CV_RS19955 or gltB or MetaCyc_GHUD_4139_MONOMER or MetaCyc_GHUD_4140_MONOMER | -
MNXR14622_i: Nitrile aminohydrolase | 2 H2O + a nitrile <=> NH4(+) + fatty acid anion | intracellular | 3.5.5.1, 3.5.5.2, 3.5.5.5, 3.5.5.7 | CV_RS10250 or MetaCyc_GHUD_1361_MONOMER or MetaCyc_GHUD_2152_MONOMER | -
MNXR6370_i: Carbon-dioxide:ammonia ligase (ADP-forming,carbamate-phosphorylating) | 3 H(+) + carbamoyl phosphate(2-) + 2 ADP + phosphate <=> CO(2) + NH4(+) + H2O + 2 ATP | intracellular | 6.3.4.16 | arcC | -
MNXR2856_i: carbonate hydro-lyase (carbon-dioxide-forming) | H(+) + bicarbonate <=> CO(2) + H2O | intracellular | 1.6.5.4, 4.2.1.1 | CV_RS02560 or CV_RS09175 or MetaCyc_GHUD_888_MONOMER or MetaCyc_GHUD_530_MONOMER or MetaCyc_GHUD_1931_MONOMER | -
MNXR8787_i: Cyanate C-N-lyase | H(+) + CO(2) + carbamate <=> H(+) + isocyanic acid + bicarbonate | intracellular | 4.2.1.104 | cynS | -
MNXR8788_i: carbamate hydro-lyase | 2 H(+) + carbamate <=> CO(2) + NH4(+) | intracellular | 3.5.1.110, 4.2.1.104 | - | -
MNXR19023_i: R09809 | H2O + dinitrogen oxide <=> NH4(+) + nitric oxide | intracellular | 1.7.1.14 | CV_RS17225 | -
MNXR14661_i: nitric-oxide:ferricytochrome-c oxidoreductase | H2O + nitric oxide + ferricytochrome c <=> H(+) + nitrite + ferrocytochrome c | intracellular | 1.7.2.1 | nirK | -
MNXR14561_i: nitrous-oxide:ferricytochrome-c oxidoreductase | H2O + 2 ferricytochrome c + dinitrogen oxide <=> 2 H(+) + 2 nitric oxide + 2 ferrocytochrome c | intracellular | 1.7.2.5 | CV_RS17225 | -
MNXR59187_i: nitric-oxide:oxidized azurin oxidoreductase | H2O + nitric oxide + an oxidized azurin <=> H(+) + nitrite + a reduced azurin | intracellular | 1.7.2.1 | nirK | -
MNXR56726_i: nitrite:acceptor oxidoreductase | nitrite + H2O + an oxidized electron acceptor <=> nitrate + AH2 | intracellular | 1.7.99.4 | CV_RS10945 or narI or narJ or narH or CV_RS12420 or MetaCyc_GHUD_2284_MONOMER or MetaCyc_GHUD_2596_MONOMER or MetaCyc_GHUD_2597_MONOMER or MetaCyc_GHUD_2598_MONOMER or MetaCyc_GHUD_2599_MONOMER | -
MNXR7602_i: nitrite:ferredoxin oxidoreductase | nitrite + 2 oxidized ferredoxin + H2O <=> 2 reduced ferredoxin + nitrate | intracellular | 1.7.7.2 | CV_RS10945 or narI or narJ or narH or CV_RS12420 | -
MNXR10236_i: nitrite:NAD+ oxidoreductase | H(+) + NADH(2-) + nitrate <=> nitrite + H2O + NAD(+) | intracellular | 1.17.3.2, 1.7.1.1, 1.7.1.2 | CV_RS10945 or narI or narJ or narH or CV_RS12420 | -
MNXR3817_i: nitrous-oxide:NAD+ oxidoreductase | H2O + dinitrogen oxide + NAD(+) <=> H(+) + NADH(2-) + 2 nitric oxide | intracellular | 1.7.1.14, 1.7.2.5, 1.7.99.7 | CV_RS17225 | -
MNXR9366_i: nitrous-oxide:NADP+ oxidoreductase | H2O + NADP(+) + dinitrogen oxide <=> H(+) + 2 nitric oxide + NADPH | intracellular | 1.7.1.14, 1.7.2.5 | CV_RS17225 or MetaCyc_GHUD_3576_MONOMER | -
MNXR19022_i: R09808 | dinitrogen oxide + dinitrogen <=> hydrogen azide + nitric oxide | intracellular | 1.7.1.14 | CV_RS17225 | -
MNXR59104_i: ethylnitronate:oxygen 2-oxidoreductase (nitrite-forming) | H(+) + nitrite + H2O + flavin mononucleotide + acetaldehyde <=> FMNH2 + nitroethane + dioxygen | intracellular | 1.13.12.16 | CV_RS20010 | -
MNXR6576_i: nitrite:NADP+ oxidoreductase | H(+) + nitrate + NADPH <=> nitrite + H2O + NADP(+) | intracellular | 1.7.1.1, 1.7.1.2, 1.7.1.3 | CV_RS10945 or narI or narJ or narH or CV_RS12420 | -
MNXR5992_i: ATP:carbamate phosphotransferase | ATP + carbamate <=> carbamoyl phosphate(2-) + ADP | intracellular | 2.7.2.2, 6.3.4.16 | arcC | -

Genes: CV_RS19955, gltB, CV_RS15130, asnB, MetaCyc_GHUD_4139_MONOMER, MetaCyc_GHUD_4140_MONOMER, MetaCyc_GHUD_3148_MONOMER, CV_RS07075, CV_RS09880, glnA, CV_RS21340, CV_RS20595, MetaCyc_GHUD_4419_MONOMER, MetaCyc_GHUD_1489_MONOMER, MetaCyc_GHUD_2079_MONOMER, MetaCyc_GHUD_3684_MONOMER, CV_RS10945, narI, narJ, narH, CV_RS12420, MetaCyc_GHUD_2284_MONOMER, MetaCyc_GHUD_2596_MONOMER, MetaCyc_GHUD_2597_MONOMER, MetaCyc_GHUD_2598_MONOMER, MetaCyc_GHUD_2599_MONOMER, CV_RS20010, nirK, CV_RS10250, MetaCyc_GHUD_1361_MONOMER, MetaCyc_GHUD_2152_MONOMER, CV_RS02560, CV_RS09175, MetaCyc_GHUD_888_MONOMER, MetaCyc_GHUD_530_MONOMER, MetaCyc_GHUD_1931_MONOMER, cynS, arcC, CV_RS17225, MetaCyc_GHUD_3576_MONOMER